One subsystem of Phycisphaera-mikurensis (paromita98/RECONSTRUCTION-OF-GENOME-SCALE-METABOLIC-MODEL), a genome-scale metabolic model of Phycisphaera mikurensis: 19 reactions and 9 genes.

1. (S)-malate:NAD+ oxidoreductase, EC 1.1.1.37
   NAD + L-Malate <-> H+ + NADH + Oxaloacetate  (cytosol)
   Genes: NC_017080_1_2152902_2153867
   KEGG R00342; MetaNetX MNXR101439

2. 2-phospho-D-glycerate hydro-lyase (phosphoenolpyruvate-forming), EC 4.2.1.11
   2-Phospho-D-glycerate <-> H2O + Phosphoenolpyruvate  (cytosol)
   Genes: NC_017080_1_2727049_2725772
   KEGG R00658; MetaNetX MNXR97932

3. D-Fructose-1,6-bisphosphate 1-phosphohydrolase, EC 3.1.3.11
   H2O + D-fructose-1,6-bisphosphate -> Phosphate + D-fructose-6-phosphate  (cytosol)
   Genes: NC_017080_1_710762_711706
   KEGG R00762; MetaNetX MNXR106670

4. D-glucose-6-phosphate aldose-ketose-isomerase, EC 5.3.1.9
   D-glucose-6-phosphate <-> D-fructose-6-phosphate  (cytosol)
   Genes: NC_017080_1_3277846_3279411
   KEGG R00771; MetaNetX MNXR106678

5. beta-D-Glucose 6-phosphate ketol-isomerase, EC 5.3.1.9
   beta-D-Glucose 6-phosphate <-> D-fructose-6-phosphate  (cytosol)
   Genes: NC_017080_1_3277846_3279411

6. D-fructose-1,6-bisphosphate D-glyceraldehyde-3-phosphate-lyase (glycerone-phosphate-forming), EC 4.1.2.13, 4.1.2.7
   D-fructose-1,6-bisphosphate <-> Glycerone-phosphate + Glyceraldehyde3-phosphate  (cytosol)
   Genes: NC_017080_1_3485669_3484695
   KEGG R01068; MetaNetX MNXR99459

7. D-glyceraldehyde-3-phosphate aldose-ketose-isomerase, EC 5.3.1.1
   Glyceraldehyde3-phosphate <-> Glycerone-phosphate  (cytosol)
   Genes: NC_017080_1_574546_573803
   KEGG R01015; MetaNetX MNXR104918

8. Sedoheptulose 1,7-bisphosphate D-glyceraldehyde-3-phosphate-lyase, EC 4.1.2.13, 4.1.2.7
   Sedoheptulose 1,7-bisphosphate <-> Glycerone-phosphate + D-Erythrose4-phosphate  (cytosol)
   Genes: NC_017080_1_3485669_3484695
   KEGG R01829; MetaNetX MNXR99461

9. D-Fructose 1-phosphate D-glyceraldehyde-3-phosphate-lyase, EC 4.1.2.13, 4.1.2.7
   D-fructose-1-phosphate <-> Glycerone-phosphate + D-Glyceraldehyde  (cytosol)
   Genes: NC_017080_1_3485669_3484695
   KEGG R02568; MetaNetX MNXR99460

10. beta-D-fructose-1,6-bisphosphate D-glyceraldehyde-3-phosphate-lyase (glycerone-phosphate-forming), EC 4.1.2.13, 4.1.2.7
   1,6-di-O-phosphonato-beta-D-fructofuranose <-> Glycerone-phosphate + Glyceraldehyde3-phosphate  (cytosol)
   Genes: NC_017080_1_3485669_3484695

11. D-Glyceraldehyde-3-phosphate:NAD+ oxidoreductase(phosphorylating), EC 1.2.1.12
   Phosphate + NAD + Glyceraldehyde3-phosphate <-> H+ + NADH + 1,3-Bisphospho-D-glycerate  (cytosol)
   Genes: NC_017080_1_2274979_2276004
   KEGG R01061; MetaNetX MNXR100040

12. ATP:3-phospho-D-glycerate 1-phosphotransferase, EC 2.7.2.3
   ATP + 3-Phosphoglycerate <-> ADP + 1,3-Bisphospho-D-glycerate  (cytosol)
   Genes: NC_017080_1_1474705_1475892
   KEGG R01512; MetaNetX MNXR102538

13. 2,3-bisphospho-D-glycerate 2-phosphohydrolase, EC 5.4.2.11, 3.1.3.13
   H2O + DPG -> 2 H+ + Phosphate + 3-Phosphoglycerate  (cytosol)

14. 2-Phospho-D-glycerate 2,3-phosphomutase, EC 5.4.2.12
   2-Phospho-D-glycerate <-> 3-Phosphoglycerate  (cytosol)
   Genes: NC_017080_1_1765410_1767032
   KEGG R01518; MetaNetX MNXR102547

15. alpha-D-Glucose 6-phosphate ketol-isomerase, EC 5.3.1.9
   D-glucose-6-phosphate <-> beta-D-Glucose 6-phosphate  (cytosol)
   Genes: NC_017080_1_3277846_3279411

16. 3-Phospho-D-erythronate hydro-lyase, EC 4.2.1.11
   3-Phospho-D-erythronate <-> H2O + Phosphoenol-4-deoxy-3-tetrulosonate  (cytosol)
   Genes: NC_017080_1_2727049_2725772
   KEGG R04206; MetaNetX MNXR108733

17. alpha-D-Glucose 6-phosphate ketol-isomerase, EC 5.3.1.9
   6-O-phosphonato-alpha-D-glucopyranose <-> 6-O-phosphonato-beta-D-fructofuranose  (cytosol)
   Genes: NC_017080_1_3277846_3279411

18. beta-D-Fructose 1,6-bisphosphate 1-phosphohydrolase, EC 3.1.3.11
   H2O + 1,6-di-O-phosphonato-beta-D-fructofuranose -> Phosphate + 6-O-phosphonato-beta-D-fructofuranose  (cytosol)
   Genes: NC_017080_1_710762_711706

19. Fructose-bisphosphatase, EC 3.1.3.11
   H2O + 1,6-di-O-phosphonato-beta-D-fructofuranose -> Phosphate + D-fructose-6-phosphate  (cytosol)
   Genes: NC_017080_1_710762_711706

Genes: NC_017080_1_2152902_2153867, NC_017080_1_2727049_2725772, NC_017080_1_710762_711706, NC_017080_1_3277846_3279411, NC_017080_1_574546_573803, NC_017080_1_2274979_2276004, NC_017080_1_3485669_3484695, NC_017080_1_1474705_1475892, NC_017080_1_1765410_1767032

Subsystem: gluconeogenesis III